# Biosynthesis of cofactors - Staphylococcus schleiferi 1360-13
KEGG pathway ssch01240
Organism: Staphylococcus schleiferi 1360-13 (Prokaryotes > Bacteria > Bacilli > Staphylococcus)
Genes are placed on KEGG's reference pathway by orthology. The organism may not use every step.
Class: Pathway map

## Riboflavin biosynthesis, plants and bacteria, GTP => riboflavin/FMN/FAD (module M00125, complete in this genome)
1) GTP => 2,5-Diamino-6-(5-phospho-D-ribosylamino)pyrimidin-4(3H)-one. GTP + 4 H2O <=> Formate + 2,5-Diamino-6-(5-phospho-D-ribosylamino)pyrimidin-4(3H)-one + 2 Orthophosphate (R00425, EC 3.5.4.25). Catalysed by 3,4-dihydroxy 2-butanone 4-phosphate synthase / GTP cyclohydrolase II: LH95_04990.
2) 2,5-Diamino-6-(5-phospho-D-ribosylamino)pyrimidin-4(3H)-one => 5-Amino-6-(5'-phosphoribosylamino)uracil. 2,5-Diamino-6-(5-phospho-D-ribosylamino)pyrimidin-4(3H)-one + H2O <=> 5-Amino-6-(5'-phosphoribosylamino)uracil + Ammonia (R03459, EC 3.5.4.26). Catalysed by diaminohydroxyphosphoribosylaminopyrimidine deaminase / 5-amino-6-(5-phosphoribosylamino)uracil reductase: LH95_04980.
3) 5-Amino-6-(5'-phosphoribosylamino)uracil => 5-Amino-6-(5'-phospho-D-ribitylamino)uracil. 5-Amino-6-(5'-phospho-D-ribitylamino)uracil + NADP+ <=> 5-Amino-6-(5'-phosphoribosylamino)uracil + NADPH + H+ (R03458, EC 1.1.1.193). Catalysed by diaminohydroxyphosphoribosylaminopyrimidine deaminase / 5-amino-6-(5-phosphoribosylamino)uracil reductase: LH95_04980.
4) 5-Amino-6-(5'-phospho-D-ribitylamino)uracil => 5-Amino-6-(1-D-ribitylamino)uracil. 5-Amino-6-(5'-phospho-D-ribitylamino)uracil + H2O <=> 5-Amino-6-(1-D-ribitylamino)uracil + Orthophosphate (R07280, EC 3.1.3.104). Catalysed by 5-amino-6-(5-phospho-D-ribitylamino)uracil phosphatase: LH95_08905.
5) New starting compound: D-Ribulose 5-phosphate => L-3,4-Dihydroxybutan-2-one 4-phosphate. D-Ribulose 5-phosphate <=> L-3,4-Dihydroxybutan-2-one 4-phosphate + Formate (R07281, EC 4.1.99.12). Catalysed by 3,4-dihydroxy 2-butanone 4-phosphate synthase / GTP cyclohydrolase II: LH95_04990.
6) 5-Amino-6-(1-D-ribitylamino)uracil + L-3,4-Dihydroxybutan-2-one 4-phosphate => 6,7-Dimethyl-8-(D-ribityl)lumazine. 5-Amino-6-(1-D-ribitylamino)uracil + L-3,4-Dihydroxybutan-2-one 4-phosphate <=> 6,7-Dimethyl-8-(D-ribityl)lumazine + 2 H2O + Orthophosphate (R04457, EC 2.5.1.78). Catalysed by 6,7-dimethyl-8-ribityllumazine synthase: LH95_04995.
7) 6,7-Dimethyl-8-(D-ribityl)lumazine => Riboflavin. 2 6,7-Dimethyl-8-(D-ribityl)lumazine <=> Riboflavin + 5-Amino-6-(1-D-ribitylamino)uracil (R00066, EC 2.5.1.9). Catalysed by riboflavin synthase: LH95_04985.
8) Riboflavin => FMN. ATP + Riboflavin <=> ADP + FMN (R00549, EC 2.7.1.26). Catalysed by riboflavin kinase / FMN adenylyltransferase: LH95_07360.
9) FMN => FAD. ATP + FMN <=> Diphosphate + FAD (R00161, EC 2.7.7.2). Catalysed by riboflavin kinase / FMN adenylyltransferase: LH95_07360.

## Menaquinone biosynthesis, chorismate (+ polyprenyl-PP) => menaquinol (module M00116, complete in this genome)
1) Chorismate <=> Isochorismate (R01717, EC 5.4.4.2). Catalysed by menaquinone-specific isochorismate synthase: LH95_08560.
2) Isochorismate => 2-Succinyl-5-enolpyruvyl-6-hydroxy-3-cyclohexene-1-carboxylate. Isochorismate + 2-Oxoglutarate <=> 2-Succinyl-5-enolpyruvyl-6-hydroxy-3-cyclohexene-1-carboxylate + CO2 (R08165, EC 2.2.1.9). Catalysed by 2-succinyl-5-enolpyruvyl-6-hydroxy-3-cyclohexene-1-carboxylate synthase: LH95_08555.
3) 2-Succinyl-5-enolpyruvyl-6-hydroxy-3-cyclohexene-1-carboxylate => (1R,6R)-6-Hydroxy-2-succinylcyclohexa-2,4-diene-1-carboxylate. 2-Succinyl-5-enolpyruvyl-6-hydroxy-3-cyclohexene-1-carboxylate <=> (1R,6R)-6-Hydroxy-2-succinylcyclohexa-2,4-diene-1-carboxylate + Pyruvate (R08166, EC 4.2.99.20). Catalysed by 2-succinyl-6-hydroxy-2,4-cyclohexadiene-1-carboxylate synthase: LH95_08550.
4) (1R,6R)-6-Hydroxy-2-succinylcyclohexa-2,4-diene-1-carboxylate => 2-Succinylbenzoate. 2-Succinylbenzoate + H2O <=> (1R,6R)-6-Hydroxy-2-succinylcyclohexa-2,4-diene-1-carboxylate (R04031, EC 4.2.1.113). Catalysed by o-succinylbenzoate synthase: LH95_04885.
5) 2-Succinylbenzoate => 2-Succinylbenzoyl-CoA. ATP + 2-Succinylbenzoate + CoA <=> AMP + Diphosphate + 2-Succinylbenzoyl-CoA (R04030, EC 6.2.1.26). Catalysed by o-succinylbenzoate---CoA ligase: LH95_04880.
6) 2-Succinylbenzoyl-CoA => 1,4-Dihydroxy-2-naphthoyl-CoA. 2-Succinylbenzoyl-CoA <=> 1,4-Dihydroxy-2-naphthoyl-CoA + H2O (R07263, EC 4.1.3.36). Catalysed by naphthoate synthase: LH95_08545.
7) 1,4-Dihydroxy-2-naphthoyl-CoA => 1,4-Dihydroxy-2-naphthoate. 1,4-Dihydroxy-2-naphthoyl-CoA + H2O <=> 1,4-Dihydroxy-2-naphthoate + CoA (R07262, EC 3.1.2.28). Catalysed by 1,4-dihydroxy-2-naphthoyl-CoA hydrolase: LH95_09050.
8) 1,4-Dihydroxy-2-naphthoate + all-trans-Polyprenyl diphosphate => Demethylmenaquinol. all-trans-Polyprenyl diphosphate + 1,4-Dihydroxy-2-naphthoate <=> Demethylmenaquinol + Diphosphate + CO2 (R10757, EC 2.5.1.74). Catalysed by 1,4-dihydroxy-2-naphthoate polyprenyltransferase: LH95_08565.
9) Demethylmenaquinol => Menaquinol. Demethylmenaquinol + S-Adenosyl-L-methionine <=> Menaquinol + S-Adenosyl-L-homocysteine (R09736, EC 2.1.1.163). Catalysed by demethylmenaquinone methyltransferase / 2-methoxy-6-polyprenyl-1,4-benzoquinol methylase: LH95_06385.

## Heme biosynthesis, bacteria, glutamyl-tRNA => coproporphyrin III => heme (module M00926, complete in this genome)
1) L-Glutamyl-tRNA(Glu) => (S)-4-Amino-5-oxopentanoate. L-Glutamyl-tRNA(Glu) + NADPH + H+ <=> (S)-4-Amino-5-oxopentanoate + tRNA(Glu) + NADP+ (R04109, EC 1.2.1.70). Catalysed by glutamyl-tRNA reductase: LH95_05455.
2) (S)-4-Amino-5-oxopentanoate => 5-Aminolevulinate. 5-Aminolevulinate <=> (S)-4-Amino-5-oxopentanoate (R02272, EC 5.4.3.8). Catalysed by glutamate-1-semialdehyde 2,1-aminomutase: LH95_04410, LH95_05480.
3) 5-Aminolevulinate => Porphobilinogen. 2 5-Aminolevulinate <=> Porphobilinogen + 2 H2O (R00036, EC 4.2.1.24). Catalysed by porphobilinogen synthase: LH95_05475.
4) Porphobilinogen => Hydroxymethylbilane. 4 Porphobilinogen + H2O <=> Hydroxymethylbilane + 4 Ammonia (R00084, EC 2.5.1.61). Catalysed by hydroxymethylbilane synthase: LH95_05465.
5) Hydroxymethylbilane => Uroporphyrinogen III. Hydroxymethylbilane <=> Uroporphyrinogen III + H2O (R03165, EC 4.2.1.75). Catalysed by uroporphyrinogen-III synthase: LH95_05470.
6) Uroporphyrinogen III => Coproporphyrinogen III. Uroporphyrinogen III <=> Coproporphyrinogen III + 4 CO2 (R03197, EC 4.1.1.37). Catalysed by uroporphyrinogen decarboxylase: LH95_04745.
7) Coproporphyrinogen III => Coproporphyrin III. Coproporphyrinogen III + 3 Oxygen <=> Coproporphyrin III + 3 Hydrogen peroxide (R04178, EC 1.3.3.15). Catalysed by protoporphyrinogen/coproporphyrinogen III oxidase: LH95_04755.
8) Coproporphyrin III => Fe-coproporphyrin III. Fe-coproporphyrin III + 2 H+ <=> Coproporphyrin III + Fe2+ (R11329, EC 4.99.1.9). Catalysed by protoporphyrin/coproporphyrin ferrochelatase: LH95_04750.
9) Fe-coproporphyrin III => Heme. Fe-coproporphyrin III + 2 Hydrogen peroxide <=> Heme + 2 CO2 + 4 H2O (R11522, EC 1.3.98.5). Catalysed by hydrogen peroxide-dependent heme synthase: LH95_10290.

## Pyrimidine ribonucleotide biosynthesis, UMP => UDP/UTP,CDP/CTP (module M00052, complete in this genome)
1) UMP <=> UDP. ATP + UMP <=> ADP + UDP (R00158, EC 2.7.4.22). Catalysed by uridylate kinase: pyrH (LH95_07495).
2) UDP <=> UTP. ATP + UDP <=> ADP + UTP (R00156, EC 2.7.4.6). Catalysed by nucleoside-diphosphate kinase: LH95_06395.
3) UTP => CTP. ATP + UTP + Ammonia <=> ADP + Orthophosphate + CTP (R00571, EC 6.3.4.2). Catalysed by CTP synthase: LH95_03470. Alternatively: ATP + UTP + L-Glutamine + H2O <=> ADP + Orthophosphate + CTP + L-Glutamate (R00573, EC 6.3.4.2). Catalysed by CTP synthase: LH95_03470.
4) CTP <=> CDP. ATP + CDP <=> ADP + CTP (R00570, EC 2.7.4.6). Catalysed by nucleoside-diphosphate kinase: LH95_06395.

## NAD biosynthesis, aspartate => quinolinate => NAD (module M00115, complete in this genome)
1) L-Aspartate => Iminoaspartate. L-Aspartate + Oxygen <=> Iminoaspartate + Hydrogen peroxide (R00481, EC 1.4.3.16). Catalysed by L-aspartate oxidase: LH95_00845.
2) Iminoaspartate => Quinolinate. Quinolinate + 2 H2O + Orthophosphate <=> Iminoaspartate + Glycerone phosphate (R04292, EC 2.5.1.72). Catalysed by quinolinate synthase: LH95_00855.
3) Quinolinate => Nicotinate D-ribonucleotide. Nicotinate D-ribonucleotide + Diphosphate + CO2 <=> Quinolinate + 5-Phospho-alpha-D-ribose 1-diphosphate (R03348, EC 2.4.2.19). Catalysed by nicotinate-nucleotide pyrophosphorylase (carboxylating): LH95_00850.
4) Nicotinate D-ribonucleotide => Deamino-NAD+. ATP + Nicotinate D-ribonucleotide <=> Diphosphate + Deamino-NAD+ (R03005, EC 2.7.7.18). Catalysed by nicotinate-nucleotide adenylyltransferase: LH95_05780.
5) Deamino-NAD+ => NAD+. ATP + Deamino-NAD+ + Ammonia <=> AMP + Diphosphate + NAD+ (R00189, EC 6.3.1.5). Catalysed by NAD+ synthase: LH95_04155.

## Pantothenate biosynthesis, valine/L-aspartate => pantothenate (module M00119, complete in this genome)
1) L-Valine <=> 3-Methyl-2-oxobutanoic acid. L-Valine + 2-Oxoglutarate <=> 3-Methyl-2-oxobutanoic acid + L-Glutamate (R01214, EC 2.6.1.42). Catalysed by branched-chain amino acid aminotransferase: LH95_10455.
2) 3-Methyl-2-oxobutanoic acid => 2-Dehydropantoate. 5,10-Methylenetetrahydrofolate + 3-Methyl-2-oxobutanoic acid + H2O <=> Tetrahydrofolate + 2-Dehydropantoate (R01226, EC 2.1.2.11). Catalysed by 3-methyl-2-oxobutanoate hydroxymethyltransferase: LH95_11085.
3) 2-Dehydropantoate => (R)-Pantoate. (R)-Pantoate + NADP+ <=> 2-Dehydropantoate + NADPH + H+ (R02472, EC 1.1.1.169). Catalysed by 2-dehydropantoate 2-reductase: LH95_00755, LH95_00760, LH95_01400, LH95_11090.
4) New starting compound: L-Aspartate => beta-Alanine. L-Aspartate <=> beta-Alanine + CO2 (R00489, EC 4.1.1.11). Catalysed by aspartate 1-decarboxylase: LH95_11075.
5) (R)-Pantoate + beta-Alanine => Pantothenate. ATP + (R)-Pantoate + beta-Alanine <=> AMP + Diphosphate + Pantothenate (R02473, EC 6.3.2.1). Catalysed by pantoate--beta-alanine ligase: LH95_11080.

## Coenzyme A biosynthesis, pantothenate => CoA (module M00120, complete in this genome)
1) Pantothenate => D-4'-Phosphopantothenate. ATP + Pantothenate <=> ADP + D-4'-Phosphopantothenate (R03018, EC 2.7.1.33). Catalysed by type II pantothenate kinase: LH95_03450.
2) D-4'-Phosphopantothenate => (R)-4'-Phosphopantothenoyl-L-cysteine. CTP + D-4'-Phosphopantothenate + L-Cysteine <=> CMP + Diphosphate + (R)-4'-Phosphopantothenoyl-L-cysteine (R04231, EC 6.3.2.5). Catalysed by phosphopantothenoylcysteine decarboxylase / phosphopantothenate---cysteine ligase: LH95_07750.
3) (R)-4'-Phosphopantothenoyl-L-cysteine => Pantetheine 4'-phosphate. (R)-4'-Phosphopantothenoyl-L-cysteine <=> Pantetheine 4'-phosphate + CO2 (R03269, EC 4.1.1.36). Catalysed by phosphopantothenoylcysteine decarboxylase / phosphopantothenate---cysteine ligase: LH95_07750.
4) Pantetheine 4'-phosphate => Dephospho-CoA. ATP + Pantetheine 4'-phosphate <=> Diphosphate + Dephospho-CoA (R03035, EC 2.7.7.3). Catalysed by pantetheine-phosphate adenylyltransferase: coaD (LH95_08085).
5) Dephospho-CoA => CoA. ATP + Dephospho-CoA <=> ADP + CoA (R00130, EC 2.7.1.24). Catalysed by dephospho-CoA kinase: LH95_05380.

## Biotin biosynthesis, pimeloyl-ACP/CoA => biotin (module M00123, complete in this genome)
1) Pimeloyl-[acyl-carrier protein] => 8-Amino-7-oxononanoate. Pimeloyl-[acyl-carrier protein] + L-Alanine <=> 8-Amino-7-oxononanoate + Acyl-carrier protein + CO2 (R10124, EC 2.3.1.47). Catalysed by 8-amino-7-oxononanoate synthase: LH95_00990.
2) New starting compound: Pimeloyl-CoA => 8-Amino-7-oxononanoate. Pimeloyl-CoA + L-Alanine <=> 8-Amino-7-oxononanoate + CoA + CO2 (R03210, EC 2.3.1.47). Catalysed by 8-amino-7-oxononanoate synthase: LH95_00990.
3) 8-Amino-7-oxononanoate => 7,8-Diaminononanoate. S-Adenosyl-L-methionine + 8-Amino-7-oxononanoate <=> S-Adenosyl-4-methylthio-2-oxobutanoate + 7,8-Diaminononanoate (R03231, EC 2.6.1.62). Catalysed by adenosylmethionine---8-amino-7-oxononanoate aminotransferase: LH95_00985.
4) 7,8-Diaminononanoate => Dethiobiotin. ATP + 7,8-Diaminononanoate + CO2 <=> ADP + Orthophosphate + Dethiobiotin (R03182, EC 6.3.3.3). Catalysed by dethiobiotin synthetase: LH95_00980.
5) Dethiobiotin => Biotin. Dethiobiotin + Sulfur donor + 2 S-Adenosyl-L-methionine + 2 e- + 2 H+ <=> Biotin + 2 L-Methionine + 2 5'-Deoxyadenosine (R01078, EC 2.8.1.6). Catalysed by biotin synthase: LH95_11380.

## Molybdenum cofactor biosynthesis, GTP => molybdenum cofactor (module M00880, complete in this genome)
1) GTP => (8S)-3',8-Cyclo-7,8-dihydroguanosine 5'-triphosphate. GTP + S-Adenosyl-L-methionine + Reduced acceptor <=> (8S)-3',8-Cyclo-7,8-dihydroguanosine 5'-triphosphate + 5'-Deoxyadenosine + L-Methionine + Acceptor (R09394, EC 4.1.99.22). Catalysed by GTP 3',8-cyclase: LH95_02890.
2) (8S)-3',8-Cyclo-7,8-dihydroguanosine 5'-triphosphate => Precursor Z. (8S)-3',8-Cyclo-7,8-dihydroguanosine 5'-triphosphate + H2O <=> Precursor Z + Diphosphate (R11372, EC 4.6.1.17). Catalysed by cyclic pyranopterin monophosphate synthase: LH95_02860.
3) Precursor Z => Molybdopterin. Precursor Z + 2 Thiocarboxy-[sulfur-carrier protein] <=> Molybdopterin + 2 Sulfur-carrier protein (R09395, EC 2.8.1.12). Catalysed by molybdopterin synthase catalytic subunit: LH95_02875.
4) Molybdopterin => Adenylated molybdopterin. ATP + Molybdopterin <=> Diphosphate + Adenylated molybdopterin (R09726, EC 2.7.7.75). Catalysed by molybdopterin adenylyltransferase: LH95_02855.
5) Adenylated molybdopterin => Molybdoenzyme molybdenum cofactor. Adenylated molybdopterin + Molybdate <=> Molybdoenzyme molybdenum cofactor + AMP + H2O (R09735, EC 2.10.1.1). Catalysed by molybdopterin molybdotransferase: LH95_02865.

## Adenine ribonucleotide biosynthesis, IMP => ADP,ATP (module M00049, complete in this genome)
1) IMP => N6-(1,2-Dicarboxyethyl)-AMP. GTP + IMP + L-Aspartate <=> GDP + Orthophosphate + N6-(1,2-Dicarboxyethyl)-AMP (R01135, EC 6.3.4.4). Catalysed by adenylosuccinate synthase: LH95_00095.
2) N6-(1,2-Dicarboxyethyl)-AMP => AMP. N6-(1,2-Dicarboxyethyl)-AMP <=> Fumarate + AMP (R01083, EC 4.3.2.2). Catalysed by adenylosuccinate lyase: LH95_04170.
3) AMP => ADP. ATP + AMP <=> 2 ADP (R00127, EC 2.7.4.3). Catalysed by adenylate kinase: LH95_03080.
4) ADP => ATP. ATP + NDP <=> ADP + Nucleoside triphosphate (R00331, EC 2.7.4.6). Catalysed by nucleoside-diphosphate kinase: LH95_06395.

## Lipoic acid biosynthesis, animals and bacteria, octanoyl-ACP => dihydrolipoyl-H => dihydrolipoyl-E2 (module M00883, complete in this genome)
1) Octanoyl-[acp] => [Glycine cleavage system H]-N6-octanoyl-L-lysine. Octanoyl-[acp] + Glycine cleavage system H <=> [Glycine cleavage system H]-N6-octanoyl-L-lysine + Acyl-carrier protein (R12428, EC 2.3.1.181). Catalysed by lipoyl(octanoyl) transferase: LH95_06115.
2) [Glycine cleavage system H]-N6-octanoyl-L-lysine => Dihydrolipoylprotein. [Glycine cleavage system H]-N6-octanoyl-L-lysine + [Fe-S] cluster scaffold protein carrying a [4Fe-4S]2+ cluster + 2 S-Adenosyl-L-methionine + 2 Reduced [2Fe-2S] ferredoxin + 8 H+ <=> Dihydrolipoylprotein + [Fe-S] cluster scaffold protein + 2 Hydrogen sulfide + 4 Fe2+ + 2 L-Methionine + 2 5'-Deoxyadenosine + 2 Oxidized [2Fe-2S] ferredoxin (R12424, EC 2.8.1.8). Catalysed by lipoyl synthase: LH95_09125.
3) Dihydrolipoylprotein => Enzyme N6-(dihydrolipoyl)lysine. Dihydrolipoylprotein + Lipoyl-carrier protein E2 <=> Glycine cleavage system H + Enzyme N6-(dihydrolipoyl)lysine (R12432, EC 2.3.1.204). Catalysed by lipoyl-[GcvH]:protein N-lipoyltransferase: LH95_10280.

## Heme biosynthesis, plants and bacteria, glutamate => heme (module M00121, partly present)
1) L-Glutamate => L-Glutamyl-tRNA(Glu). tRNA(Glu) + L-Glutamate + ATP <=> L-Glutamyl-tRNA(Glu) + Diphosphate + AMP (R05578, EC 6.1.1.24). Catalysed by nondiscriminating glutamyl-tRNA synthetase: LH95_10590.
2) L-Glutamyl-tRNA(Glu) => (S)-4-Amino-5-oxopentanoate. Reaction R04109 (LH95_05455), as in step 1 of module M00926.
3) (S)-4-Amino-5-oxopentanoate => 5-Aminolevulinate. Reaction R02272 (LH95_04410, LH95_05480), as in step 2 of module M00926.
4) 5-Aminolevulinate => Porphobilinogen. Reaction R00036 (LH95_05475), as in step 3 of module M00926.
5) Porphobilinogen => Hydroxymethylbilane. Reaction R00084 (LH95_05465), as in step 4 of module M00926.
6) Hydroxymethylbilane => Uroporphyrinogen III. Reaction R03165 (LH95_05470), as in step 5 of module M00926.
7) Uroporphyrinogen III => Coproporphyrinogen III. Reaction R03197 (LH95_04745), as in step 6 of module M00926.
8) Coproporphyrinogen III => Protoporphyrinogen IX. Reaction R03220 or R06895. No gene is listed for this step.
9) Protoporphyrinogen IX => Protoporphyrin. Protoporphyrinogen IX + 3 Oxygen <=> Protoporphyrin + 3 Hydrogen peroxide (R03222, EC 1.3.3.4). Catalysed by protoporphyrinogen/coproporphyrinogen III oxidase: LH95_04755.
10) Protoporphyrin => Heme. Protoporphyrin + Fe2+ <=> Heme + 2 H+ (R00310, EC 4.98.1.1). Catalysed by protoporphyrin/coproporphyrin ferrochelatase: LH95_04750.

## Pimeloyl-ACP biosynthesis, BioC-BioH pathway, malonyl-ACP => pimeloyl-ACP (module M00572, partly present)
1) Malonyl-[acyl-carrier protein] => Malonyl-[acp] methyl ester. Reaction R09543. No gene is listed for this step.
2) Malonyl-[acp] methyl ester => 3-Ketoglutaryl-[acp] methyl ester. Malonyl-[acp] methyl ester + Malonyl-[acyl-carrier protein] <=> 3-Ketoglutaryl-[acp] methyl ester + CO2 + Acyl-carrier protein (R10115, EC 2.3.1.179). Catalysed by 3-oxoacyl-[acyl-carrier-protein] synthase II: LH95_08870.
3) 3-Ketoglutaryl-[acp] methyl ester => 3-Hydroxyglutaryl-[acp] methyl ester. 3-Ketoglutaryl-[acp] methyl ester + NADPH + H+ <=> 3-Hydroxyglutaryl-[acp] methyl ester + NADP+ (R10116, EC 1.1.1.100). Catalysed by 3-oxoacyl-[acyl-carrier protein] reductase: LH95_07315, LH95_07640.
4) 3-Hydroxyglutaryl-[acp] methyl ester => Enoylglutaryl-[acp] methyl ester. 3-Hydroxyglutaryl-[acp] methyl ester <=> Enoylglutaryl-[acp] methyl ester + H2O (R10117, EC 4.2.1.59). Catalysed by 3-hydroxyacyl-[acyl-carrier-protein] dehydratase: LH95_03625.
5) Enoylglutaryl-[acp] methyl ester => Glutaryl-[acp] methyl ester. Enoylglutaryl-[acp] methyl ester + NADPH + H+ <=> Glutaryl-[acp] methyl ester + NADP+ (R10118, EC 1.3.1.10). Catalysed by enoyl-[acyl-carrier protein] reductase I: LH95_08740.
6) Glutaryl-[acp] methyl ester => 3-Ketopimeloyl-[acp] methyl ester. Glutaryl-[acp] methyl ester + Malonyl-[acyl-carrier protein] <=> 3-Ketopimeloyl-[acp] methyl ester + CO2 + Acyl-carrier protein (R10119, EC 2.3.1.179). Catalysed by 3-oxoacyl-[acyl-carrier-protein] synthase II: LH95_08870.
7) 3-Ketopimeloyl-[acp] methyl ester => 3-Hydroxypimeloyl-[acp] methyl ester. 3-Ketopimeloyl-[acp] methyl ester + NADPH + H+ <=> 3-Hydroxypimeloyl-[acp] methyl ester + NADP+ (R10120, EC 1.1.1.100). Catalysed by 3-oxoacyl-[acyl-carrier protein] reductase: LH95_07315, LH95_07640.
8) 3-Hydroxypimeloyl-[acp] methyl ester => Enoylpimeloyl-[acp] methyl ester. 3-Hydroxypimeloyl-[acp] methyl ester <=> Enoylpimeloyl-[acp] methyl ester + H2O (R10121, EC 4.2.1.59). Catalysed by 3-hydroxyacyl-[acyl-carrier-protein] dehydratase: LH95_03625.
9) Enoylpimeloyl-[acp] methyl ester => Pimeloyl-[acyl-carrier protein] methyl ester. Enoylpimeloyl-[acp] methyl ester + NADPH + H+ <=> Pimeloyl-[acyl-carrier protein] methyl ester + NADP+ (R10122, EC 1.3.1.10). Catalysed by enoyl-[acyl-carrier protein] reductase I: LH95_08740.
10) Pimeloyl-[acyl-carrier protein] methyl ester => Pimeloyl-[acyl-carrier protein]. Reaction R09725. No gene is listed for this step.

## Thiamine biosynthesis, prokaryotes, AIR (+ DXP/glycine) => TMP/TPP (module M00895, partly present)
1) Sulfur-carrier protein => Adenylyl-[sulfur-carrier protein]. Sulfur-carrier protein + ATP <=> Adenylyl-[sulfur-carrier protein] + Diphosphate (R07459, EC 2.7.7.73). Catalysed by sulfur carrier protein ThiS adenylyltransferase: LH95_09875.
2) Adenylyl-[sulfur-carrier protein] => Thiocarboxy-[sulfur-carrier protein]. [Enzyme]-S-sulfanylcysteine + Adenylyl-[sulfur-carrier protein] + Reduced acceptor <=> AMP + Thiocarboxy-[sulfur-carrier protein] + [Enzyme]-cysteine + Acceptor (R07461, EC 2.8.1.4). Catalysed by tRNA uracil 4-sulfurtransferase: LH95_05245.
3) New starting compound: Glycine => Iminoglycine. Glycine + Oxygen <=> Iminoglycine + Hydrogen peroxide (R07463, EC 1.4.3.19). Catalysed by glycine oxidase: LH95_11355.
4) 1-Deoxy-D-xylulose 5-phosphate + Iminoglycine + Thiocarboxy-[sulfur-carrier protein] => 2-[(2R,5Z)-2-Carboxy-4-methylthiazol-5(2H)-ylidene]ethyl phosphate. 1-Deoxy-D-xylulose 5-phosphate + Iminoglycine + Thiocarboxy-[sulfur-carrier protein] <=> 2-[(2R,5Z)-2-Carboxy-4-methylthiazol-5(2H)-ylidene]ethyl phosphate + Sulfur-carrier protein + 2 H2O (R10247, EC 2.8.1.10). Catalysed by thiazole synthase: LH95_09880.
5) 2-[(2R,5Z)-2-Carboxy-4-methylthiazol-5(2H)-ylidene]ethyl phosphate <=> 2-(2-Carboxy-4-methylthiazol-5-yl)ethyl phosphate (R09977, EC 5.3.99.10). Catalysed by thiazole tautomerase (transcriptional regulator TenI): LH95_09890.
6) New starting compound: Aminoimidazole ribotide => 4-Amino-2-methyl-5-(phosphooxymethyl)pyrimidine. Aminoimidazole ribotide + S-Adenosyl-L-methionine <=> 4-Amino-2-methyl-5-(phosphooxymethyl)pyrimidine + 5'-Deoxyadenosine + L-Methionine + Formate + CO (R03472, EC 4.1.99.17). Catalysed by phosphomethylpyrimidine synthase: LH95_01465.
7) 4-Amino-2-methyl-5-(phosphooxymethyl)pyrimidine => 4-Amino-5-hydroxymethyl-2-methylpyrimidine diphosphate. ATP + 4-Amino-2-methyl-5-(phosphooxymethyl)pyrimidine <=> ADP + 4-Amino-5-hydroxymethyl-2-methylpyrimidine diphosphate (R04509, EC 2.7.4.7). Catalysed by hydroxymethylpyrimidine/phosphomethylpyrimidine kinase: LH95_03645.
8) 4-Amino-5-hydroxymethyl-2-methylpyrimidine diphosphate + 2-(2-Carboxy-4-methylthiazol-5-yl)ethyl phosphate => Thiamin monophosphate. 4-Amino-5-hydroxymethyl-2-methylpyrimidine diphosphate + 2-(2-Carboxy-4-methylthiazol-5-yl)ethyl phosphate <=> Thiamin monophosphate + Diphosphate + CO2 (R10712, EC 2.5.1.3). Catalysed by thiamine-phosphate pyrophosphorylase: thiE (LH95_03655).
9) Thiamin monophosphate => Thiamin diphosphate. Reaction R00617. No gene is listed for this step.

## Siroheme biosynthesis, glutamyl-tRNA => siroheme (module M00846, partly present)
1) L-Glutamyl-tRNA(Glu) => (S)-4-Amino-5-oxopentanoate. Reaction R04109 (LH95_05455), as in step 1 of module M00926.
2) (S)-4-Amino-5-oxopentanoate => 5-Aminolevulinate. Reaction R02272 (LH95_04410, LH95_05480), as in step 2 of module M00926.
3) 5-Aminolevulinate => Porphobilinogen. Reaction R00036 (LH95_05475), as in step 3 of module M00926.
4) Porphobilinogen => Hydroxymethylbilane. Reaction R00084 (LH95_05465), as in step 4 of module M00926.
5) Hydroxymethylbilane => Uroporphyrinogen III. Reaction R03165 (LH95_05470), as in step 5 of module M00926.
6) Uroporphyrinogen III => Precorrin 2. 2 S-Adenosyl-L-methionine + Uroporphyrinogen III <=> 2 S-Adenosyl-L-homocysteine + Precorrin 2 (R03194, EC 2.1.1.107). Catalysed by uroporphyrin-III C-methyltransferase: LH95_02225.
7) Precorrin 2 => Sirohydrochlorin. Precorrin 2 + NAD+ <=> Sirohydrochlorin + NADH + H+ (R03947, EC 1.3.1.76). Catalysed by precorrin-2 dehydrogenase: LH95_02210.
8) Sirohydrochlorin => Siroheme. Reaction R02864. No gene is listed for this step.

## Tetrahydrofolate biosynthesis, mediated by ribA and trpF, GTP => THF (module M00840, partly present)
1) GTP => 2,5-Diamino-6-(5-phospho-D-ribosylamino)pyrimidin-4(3H)-one. Reaction R00425 (LH95_04990), as in step 1 of module M00125.
2) 2,5-Diamino-6-(5-phospho-D-ribosylamino)pyrimidin-4(3H)-one => Dihydroneopterin phosphate. Reaction R11072. No gene is listed for this step.
3) Dihydroneopterin phosphate => 7,8-Dihydroneopterin. Reaction R04621. No gene is listed for this step.
4) 7,8-Dihydroneopterin => 6-(Hydroxymethyl)-7,8-dihydropterin. 7,8-Dihydroneopterin <=> Glycolaldehyde + 6-(Hydroxymethyl)-7,8-dihydropterin (R03504, EC 4.1.2.25). Catalysed by 7,8-dihydroneopterin aldolase/epimerase/oxygenase: LH95_10750.
5) 6-(Hydroxymethyl)-7,8-dihydropterin => 6-Hydroxymethyl-7,8-dihydropterin diphosphate. ATP + 6-(Hydroxymethyl)-7,8-dihydropterin <=> AMP + 6-Hydroxymethyl-7,8-dihydropterin diphosphate (R03503, EC 2.7.6.3). Catalysed by 2-amino-4-hydroxy-6-hydroxymethyldihydropteridine diphosphokinase: LH95_10745.
6) From the product of step 4: 6-(Hydroxymethyl)-7,8-dihydropterin => Dihydropteroate. 6-(Hydroxymethyl)-7,8-dihydropterin + 4-Aminobenzoate <=> Dihydropteroate + H2O (R03066, EC 2.5.1.15). Catalysed by dihydropteroate synthase: LH95_10755.
7) From the product of step 5: 6-Hydroxymethyl-7,8-dihydropterin diphosphate => Dihydropteroate. 6-Hydroxymethyl-7,8-dihydropterin diphosphate + 4-Aminobenzoate <=> Diphosphate + Dihydropteroate (R03067, EC 2.5.1.15). Catalysed by dihydropteroate synthase: LH95_10755.
8) Dihydropteroate => Dihydrofolate. ATP + Dihydropteroate + L-Glutamate <=> ADP + Orthophosphate + Dihydrofolate (R02237, EC 6.3.2.12, 6.3.2.17). Catalysed by dihydrofolate synthase / folylpolyglutamate synthase: LH95_05500.
9) Dihydrofolate <=> Tetrahydrofolate. Tetrahydrofolate + NAD+ <=> Dihydrofolate + NADH + H+ (R00936, EC 1.5.1.3). Catalysed by dihydrofolate reductase: LH95_06560. Alternatively: Tetrahydrofolate + NADP+ <=> Dihydrofolate + NADPH + H+ (R00939, EC 1.5.1.3). Catalysed by dihydrofolate reductase: LH95_06560.

## De novo pyrimidine biosynthesis, glutamine (+ PRPP) => UMP (module M00051, partly present)
1) L-Glutamine => Carbamoyl phosphate. 2 ATP + L-Glutamine + HCO3- + H2O <=> 2 ADP + Orthophosphate + L-Glutamate + Carbamoyl phosphate (R00575, EC 6.3.5.5). Catalysed by carbamoyl-phosphate synthase large subunit: LH95_07810; carbamoyl-phosphate synthase small subunit: LH95_07815.
2) Carbamoyl phosphate => N-Carbamoyl-L-aspartate. Carbamoyl phosphate + L-Aspartate <=> Orthophosphate + N-Carbamoyl-L-aspartate (R01397, EC 2.1.3.2). Catalysed by aspartate carbamoyltransferase catalytic subunit: LH95_07825.
3) N-Carbamoyl-L-aspartate => (S)-Dihydroorotate. (S)-Dihydroorotate + H2O <=> N-Carbamoyl-L-aspartate (R01993, EC 3.5.2.3). Catalysed by dihydroorotase: LH95_07820.
4) (S)-Dihydroorotate => Orotate. (S)-Dihydroorotate + NAD+ <=> Orotate + H+ + NADH (R01869, EC 1.3.1.14). Catalysed by dihydroorotate dehydrogenase electron transfer subunit: LH95_07805; dihydroorotate dehydrogenase (NAD+) catalytic subunit: LH95_07800.
5) Orotate + 5-Phospho-alpha-D-ribose 1-diphosphate => Orotidine 5'-phosphate. Orotidine 5'-phosphate + Diphosphate <=> Orotate + 5-Phospho-alpha-D-ribose 1-diphosphate (R01870, EC 2.4.2.10). Catalysed by orotate phosphoribosyltransferase: LH95_07790.
6) Orotidine 5'-phosphate => UMP. Orotidine 5'-phosphate <=> UMP + CO2 (R00965, EC 4.1.1.23). Catalysed by orotidine-5'-phosphate decarboxylase: LH95_07795.

## C1-unit interconversion, prokaryotes (module M00140, partly present)
1) Tetrahydrofolate => 5,10-Methylenetetrahydrofolate. Reaction R00945. No gene is listed for this step.
2) 5,10-Methylenetetrahydrofolate <=> 5,10-Methenyltetrahydrofolate. 5,10-Methylenetetrahydrofolate + NADP+ <=> 5,10-Methenyltetrahydrofolate + NADPH (R01220, EC 1.5.1.5). Catalysed by methylenetetrahydrofolate dehydrogenase (NADP+) / methenyltetrahydrofolate cyclohydrolase: LH95_08395.
3) 5,10-Methenyltetrahydrofolate <=> 10-Formyltetrahydrofolate. 5,10-Methenyltetrahydrofolate + H2O <=> 10-Formyltetrahydrofolate + H+ (R01655, EC 3.5.4.9). Catalysed by methylenetetrahydrofolate dehydrogenase (NADP+) / methenyltetrahydrofolate cyclohydrolase: LH95_08395.
4) 10-Formyltetrahydrofolate => Tetrahydrofolate. Tetrahydrofolate + Formate + ATP <=> ADP + Orthophosphate + 10-Formyltetrahydrofolate (R00943, EC 6.3.4.3). Catalysed by formate--tetrahydrofolate ligase: LH95_05170.

## Further reactions
Sirohydrochlorin => Cobalt-sirohydrochlorin. Sirohydrochlorin + Cobalt ion <=> Cobalt-sirohydrochlorin + 2 H+ (R05807, EC 4.99.1.3). Catalysed by sirohydrochlorin cobaltochelatase: LH95_02205.
2-Methoxy-6-all-trans-polyprenyl-1,4-benzoquinol => 5-Methoxy-2-methyl-3-(all-trans-polyprenyl)benzene-1,4-diol. S-Adenosyl-L-methionine + 2-Methoxy-6-all-trans-polyprenyl-1,4-benzoquinol <=> S-Adenosyl-L-homocysteine + 5-Methoxy-2-methyl-3-(all-trans-polyprenyl)benzene-1,4-diol (R09737, EC 2.1.1.201). Catalysed by demethylmenaquinone methyltransferase / 2-methoxy-6-polyprenyl-1,4-benzoquinol methylase: LH95_06385.
D-Fructose 6-phosphate => D-Mannose 6-phosphate. D-Mannose 6-phosphate <=> D-Fructose 6-phosphate (R00772, EC 5.3.1.8). Catalysed by mannose-6-phosphate isomerase: LH95_03395.
D-Glucose 1-phosphate => UDP-glucose. UTP + D-Glucose 1-phosphate <=> Diphosphate + UDP-glucose (R00289, EC 2.7.7.9). Catalysed by UTP--glucose-1-phosphate uridylyltransferase: LH95_01435.
Thiamine => Thiamin diphosphate. ATP + Thiamine <=> AMP + Thiamin diphosphate (R00619, EC 2.7.6.2). Catalysed by thiamine pyrophosphokinase: LH95_07690.
Pimelate => Pimeloyl-CoA. ATP + Pimelate + CoA <=> AMP + Diphosphate + Pimeloyl-CoA (R03209, EC 6.2.1.14). Catalysed by 6-carboxyhexanoate--CoA ligase: LH95_00995.
3-Aminopropanal => beta-Alanine. 3-Aminopropanal + NAD+ + H2O <=> beta-Alanine + NADH + H+ (R00904, EC 1.2.1.3). Catalysed by aldehyde dehydrogenase (NAD+): LH95_02170, LH95_03500.
8-Amino-7-(carboxyamino)nonanoate => Dethiobiotin. 8-Amino-7-(carboxyamino)nonanoate + ATP <=> Dethiobiotin + ADP + Orthophosphate (R12934, EC 6.3.3.3). Catalysed by dethiobiotin synthetase: LH95_00980.
[Lipoyl-carrier protein E2]-N6-octanoyl-L-lysine => Enzyme N6-(dihydrolipoyl)lysine. [Lipoyl-carrier protein E2]-N6-octanoyl-L-lysine + [Fe-S] cluster scaffold protein carrying a [4Fe-4S]2+ cluster + 2 S-Adenosyl-L-methionine + 2 Reduced [2Fe-2S] ferredoxin + 8 H+ <=> Enzyme N6-(dihydrolipoyl)lysine + [Fe-S] cluster scaffold protein + 2 Hydrogen sulfide + 4 Fe2+ + 2 L-Methionine + 2 5'-Deoxyadenosine + 2 Oxidized [2Fe-2S] ferredoxin (R12423, EC 2.8.1.8). Catalysed by lipoyl synthase: LH95_09125.
D-Ribose 5-phosphate + D-Glyceraldehyde 3-phosphate + L-Glutamine => Pyridoxal phosphate. D-Ribose 5-phosphate + D-Glyceraldehyde 3-phosphate + L-Glutamine <=> Pyridoxal phosphate + L-Glutamate + 3 H2O + Orthophosphate (R10089, EC 4.3.3.6). Catalysed by pyridoxal 5'-phosphate synthase pdxS subunit: LH95_10645; pyridoxal 5'-phosphate synthase pdxT subunit: LH95_10640.
Chorismate => 4-Amino-4-deoxychorismate. Chorismate + L-Glutamine <=> 4-Amino-4-deoxychorismate + L-Glutamate (R01716, EC 2.6.1.85). Catalysed by para-aminobenzoate synthetase component II: LH95_09680; para-aminobenzoate synthetase component I: LH95_09675.
4-Amino-4-deoxychorismate => 4-Aminobenzoate. 4-Amino-4-deoxychorismate <=> 4-Aminobenzoate + Pyruvate (R05553, EC 4.1.3.38). Catalysed by 4-amino-4-deoxychorismate lyase: LH95_09670.
Heme => Heme O. Heme + H2O + trans,trans-Farnesyl diphosphate <=> Heme O + Diphosphate (R07411, EC 2.5.1.141). Catalysed by heme o synthase: LH95_08125.
Heme O => Heme A. Heme O + H2O + 2 Acceptor <=> Heme A + 2 Reduced acceptor (R07412, EC 1.17.99.9). Catalysed by heme a synthase: LH95_08130.
GTP => 7,8-Dihydroneopterin 3'-triphosphate. GTP + H2O <=> 7,8-Dihydroneopterin 3'-triphosphate + Formate (R00424, EC 3.5.4.16). Catalysed by GTP cyclohydrolase IB: LH95_10425.
7,8-Dihydroneopterin 3'-triphosphate => 6-Pyruvoyltetrahydropterin. 7,8-Dihydroneopterin 3'-triphosphate <=> 6-Pyruvoyltetrahydropterin + Triphosphate (R04286, EC 4.2.3.12). Catalysed by 6-pyruvoyltetrahydropterin/6-carboxytetrahydropterin synthase: LH95_02005, LH95_09690.
4-Methyl-5-(2-phosphooxyethyl)thiazole + 4-Amino-5-hydroxymethyl-2-methylpyrimidine diphosphate => Thiamin monophosphate. 4-Amino-5-hydroxymethyl-2-methylpyrimidine diphosphate + 4-Methyl-5-(2-phosphooxyethyl)thiazole <=> Diphosphate + Thiamin monophosphate (R03223, EC 2.5.1.3). Catalysed by thiamine-phosphate pyrophosphorylase: thiE.
NAD+ => NADP+. ATP + NAD+ <=> ADP + NADP+ (R00104, EC 2.7.1.23). Catalysed by NAD+ kinase: ppnK (LH95_08780).
Dihydrofolate <=> Folate. Dihydrofolate + NAD+ <=> Folate + NADH + H+ (R02235, EC 1.5.1.3). Catalysed by dihydrofolate reductase: LH95_06560.
Folate => Tetrahydrofolate. Tetrahydrofolate + 2 NAD+ <=> Folate + 2 NADH + 2 H+ (R00937, EC 1.5.1.3). Catalysed by dihydrofolate reductase: LH95_06560.
Tetrahydrofolate <=> THF-L-glutamate. ATP + Tetrahydrofolate + L-Glutamate <=> ADP + Orthophosphate + THF-L-glutamate (R00942, EC 6.3.2.17). Catalysed by dihydrofolate synthase / folylpolyglutamate synthase: LH95_05500.
Folate => Tetrahydrofolate. Tetrahydrofolate + 2 NADP+ <=> Folate + 2 NADPH + 2 H+ (R00940, EC 1.5.1.3). Catalysed by dihydrofolate reductase: LH95_06560.
Dihydrofolate <=> Folate. Dihydrofolate + NADP+ <=> Folate + NADPH + H+ (R02236, EC 1.5.1.3). Catalysed by dihydrofolate reductase: LH95_06560.
Thiamine => 5-(2-Hydroxyethyl)-4-methylthiazole + 4-Amino-5-hydroxymethyl-2-methylpyrimidine. Thiamine + H2O <=> 4-Amino-5-hydroxymethyl-2-methylpyrimidine + 5-(2-Hydroxyethyl)-4-methylthiazole + H+ (R02133, EC 3.5.99.2). Catalysed by thiaminase (transcriptional activator TenA): LH95_02425, LH95_03640.
4-Amino-5-hydroxymethyl-2-methylpyrimidine => 4-Amino-2-methyl-5-(phosphooxymethyl)pyrimidine. ATP + 4-Amino-5-hydroxymethyl-2-methylpyrimidine <=> ADP + 4-Amino-2-methyl-5-(phosphooxymethyl)pyrimidine (R03471, EC 2.7.1.49). Catalysed by hydroxymethylpyrimidine/phosphomethylpyrimidine kinase: LH95_03645.
5-(2-Hydroxyethyl)-4-methylthiazole => 4-Methyl-5-(2-phosphooxyethyl)thiazole. ATP + 5-(2-Hydroxyethyl)-4-methylthiazole <=> ADP + 4-Methyl-5-(2-phosphooxyethyl)thiazole (R04448, EC 2.7.1.50). Catalysed by hydroxyethylthiazole kinase: LH95_03650.
Enzyme N6-(dihydrolipoyl)lysine <=> Enzyme N6-(lipoyl)lysine. Enzyme N6-(dihydrolipoyl)lysine + NAD+ <=> Enzyme N6-(lipoyl)lysine + NADH + H+ (R07618, EC 1.8.1.4). Catalysed by dihydrolipoyl dehydrogenase: LH95_06200, LH95_08225.
Pyridoxal <=> Pyridoxal phosphate. ATP + Pyridoxal <=> ADP + Pyridoxal phosphate (R00174, EC 2.7.1.35). Catalysed by pyridoxine kinase: LH95_10355.
L-Methionine => S-Adenosyl-L-methionine. Orthophosphate + Diphosphate + S-Adenosyl-L-methionine <=> ATP + L-Methionine + H2O (R00177, EC 2.5.1.6). Catalysed by S-adenosylmethionine synthetase: LH95_04910.
Nicotinate => Nicotinate D-ribonucleotide. Nicotinate D-ribonucleotide + Diphosphate + ADP + Orthophosphate <=> Nicotinate + 5-Phospho-alpha-D-ribose 1-diphosphate + ATP + H2O + H+ (R01724, EC 6.3.4.21). Catalysed by nicotinate phosphoribosyltransferase: LH95_04150.
Pyridoxine <=> Pyridoxine phosphate. ATP + Pyridoxine <=> ADP + Pyridoxine phosphate (R01909, EC 2.7.1.35). Catalysed by pyridoxine kinase: LH95_10355.
L-Cysteine => [Enzyme]-S-sulfanylcysteine. [Enzyme]-cysteine + L-Cysteine <=> [Enzyme]-S-sulfanylcysteine + L-Alanine (R07460, EC 2.8.1.7). Catalysed by cysteine desulfurase: LH95_00840, LH95_05240, LH95_05655.
Octanoic acid => [Lipoyl-carrier protein E2]-N6-octanoyl-L-lysine. ATP + Octanoic acid + Lipoyl-carrier protein E2 <=> [Lipoyl-carrier protein E2]-N6-octanoyl-L-lysine + AMP + Diphosphate (R12429, EC 6.3.1.20). Catalysed by lipoate---protein ligase: LH95_08635.
7,8-Dihydrobiopterin => Tetrahydrobiopterin. Tetrahydrobiopterin + NADP+ <=> 7,8-Dihydrobiopterin + NADPH + H+ (R11765, EC 1.5.1.3). Catalysed by dihydrofolate reductase: LH95_06560.
THF-polyglutamate <=> THF-polyglutamate. ATP + THF-polyglutamate(n) + L-Glutamate <=> ADP + Orthophosphate + THF-polyglutamate(n+1) (R04241, EC 6.3.2.17). Catalysed by dihydrofolate synthase / folylpolyglutamate synthase: LH95_05500.

## Modules complete in this genome
Riboflavin biosynthesis, plants and bacteria, GTP => riboflavin/FMN/FAD (M00125)
Adenine ribonucleotide biosynthesis, IMP => ADP,ATP (M00049)
Pyrimidine ribonucleotide biosynthesis, UMP => UDP/UTP,CDP/CTP (M00052)
NAD biosynthesis, aspartate => quinolinate => NAD (M00115)
Menaquinone biosynthesis, chorismate (+ polyprenyl-PP) => menaquinol (M00116)
Pantothenate biosynthesis, valine/L-aspartate => pantothenate (M00119)
Coenzyme A biosynthesis, pantothenate => CoA (M00120)
Biotin biosynthesis, pimeloyl-ACP/CoA => biotin (M00123)
Biotin biosynthesis, BioW pathway, pimelate => pimeloyl-CoA => biotin (M00577)
Lipoic acid biosynthesis, animals and bacteria, octanoyl-ACP => dihydrolipoyl-H => dihydrolipoyl-E2 (M00883)
Molybdenum cofactor biosynthesis, GTP => molybdenum cofactor (M00880)
Heme biosynthesis, bacteria, glutamyl-tRNA => coproporphyrin III => heme (M00926)
Pyridoxal phosphate biosynthesis, R5P + glyceraldehyde-3P + glutamine => pyridoxal-P (M00916)
